Selenoamino acid metabolism in Acinetobacter baumannii strain 1455315.5
Subsystem of iCN718 strain model 1455315.5, a genome-scale metabolic model of Acinetobacter baumannii strain 1455315.5. It holds 7 reactions and 8 genes.

- H2O + Selenocystathionine → H+ + Ammonium + Pyruvate + Selenohomocysteine in the cytosol. Selenocystathionine L-homocysteine-lyase (deaminating), cytosol (EC 4.4.1.8), encoded by ABAYE0405.
- H2O + Se-Adenosylselenohomocysteine ⇌ Adenosine + H+ + Selenohomocysteine in the cytosol. Se-Adenosylselenohomocysteine hydrolase (EC 3.3.1.1), encoded by ABAYE1142.
- H2O + Se-Adenosylselenohomocysteine → Adenosine + Selenohomocysteine in the cytosol. Se-Adenosylselenohomocysteine hydrolase (EC 3.3.1.1), no gene assigned.
- ATP C10H12N5O13P3 + H2O + Selenomethionine → Phosphate + Diphosphate + Se-Adenosylselenomethionine in the cytosol. Selenomethionine adenosyltransferase (EC 2.5.1.6), encoded by ABAYE2118.
- ATP C10H12N5O13P3 + H+ + Selenate ⇌ Adenylylselenate + Diphosphate in the cytosol. Selenate adenylyltransferase (EC 2.7.7.4), encoded by ABAYE2790 and ABAYE2791.
- O-Acetyl-L-serine + Selenide → Acetate + 2 H+ + Selenocysteine in the cytosol. O3-Acetyl-L-serine acetate-lyase (adding hydrogen sulfide), cytosol (EC 2.5.1.47), encoded by ABAYE3184 or ABAYE3696.
- NADPH + Selenocysteine ⇌ L-Alanine + NADP+ + Selenide in the cytosol. Selenocysteine lyase (nadph), encoded by ABAYE2250.